AGORA2 Rothia mucilaginosa DY 18: Vitamin B6 metabolism
Organism: Rothia mucilaginosa DY 18
6 reactions and 4 genes.

reaction | equation | compartment | EC | gene rule | PMID
4HTHRS: 4-Hydroxy-L-threonine synthase | H2O + O-Phospho-4-hydroxy-L-threonine → 4-Hydroxy-L-threonine + phosphate | cytosol | 4.2.3.1 | g.2950.peg.700 | -
E4PD: Erythrose 4-phosphate dehydrogenase | D-Erythrose 4-phosphate + H2O + NAD+ ⇌ 4-Phospho-D-erythronate + 2 H+ + NADH | cytosol | 1.2.1.72 | 680646.3.969.peg | -
PLPS: Pyridoxine biosynthesis glutamine amidotransferase | Glyceraldehyde 3-phosphate + L-glutamine + D-ribulose 5-phosphate(2-) → L-glutamate + 3 H2O + H+ + phosphate + Pyridoxal 5-phosphate | cytosol | 2.4.2.- | 680646.3.peg.1625 | -
PYDAMK: Pyridoxamine Kinase | ATP + Pyridoxamine → ADP + H+ + Pyridoxamine 5-phosphate | cytosol | 2.7.1.35 | g.2950.peg.573 | -
PYDXK: Pyridoxal Kinase | ATP + Pyridoxal → ADP + H+ + Pyridoxal 5-phosphate | cytosol | 2.7.1.35 | g.2950.peg.573 | -
PYDXNK: Pyridoxine Kinase | ATP + Pyridoxine → ADP + H+ + Pyridoxine 5-phosphate | cytosol | 2.7.1.35 | g.2950.peg.573 | -